A KEGG organism pathway
Organism: Sphingopyxis sp. BSN-002 (Prokaryotes > Bacteria > Alphaproteobacteria > Sphingopyxis)
Genes are placed on KEGG's reference pathway by orthology. The organism may not use every step.

Reaction sequence 1
1) L-Glutamate => N-Acetyl-L-glutamate. Acetyl-CoA + L-Glutamate <=> CoA + N-Acetyl-L-glutamate (R00259, EC 2.3.1.1). Catalysed by glutamate N-acetyltransferase / amino-acid N-acetyltransferase: argJ (L7H23_13425).
2) N-Acetyl-L-glutamate => N-Acetyl-L-glutamate 5-phosphate. ATP + N-Acetyl-L-glutamate <=> ADP + N-Acetyl-L-glutamate 5-phosphate (R02649, EC 2.7.2.8). Catalysed by acetylglutamate kinase: argB (L7H23_11840).
3) N-Acetyl-L-glutamate 5-phosphate => N-Acetyl-L-glutamate 5-semialdehyde. N-Acetyl-L-glutamate 5-semialdehyde + Orthophosphate + NADP+ <=> N-Acetyl-L-glutamate 5-phosphate + NADPH + H+ (R03443, EC 1.2.1.38). Catalysed by N-acetyl-gamma-glutamyl-phosphate reductase: argC (L7H23_17535).
4) N-Acetyl-L-glutamate 5-semialdehyde => N-Acetylornithine. N-Acetylornithine + 2-Oxoglutarate <=> N-Acetyl-L-glutamate 5-semialdehyde + L-Glutamate (R02283, EC 2.6.1.11). Catalysed by acetylornithine/N-succinyldiaminopimelate aminotransferase: L7H23_00545.
5) N-Acetylornithine <=> L-Ornithine. N-Acetylornithine + L-Glutamate <=> L-Ornithine + N-Acetyl-L-glutamate (R02282, EC 2.3.1.35). Catalysed by glutamate N-acetyltransferase / amino-acid N-acetyltransferase: argJ.

Reaction sequence 2
1) Carbamoyl phosphate + L-Ornithine => L-Citrulline. Carbamoyl phosphate + L-Ornithine <=> Orthophosphate + L-Citrulline (R01398, EC 2.1.3.3). Catalysed by ornithine carbamoyltransferase: argF (L7H23_00550).
2) L-Citrulline + L-Aspartate => N-(L-Arginino)succinate. ATP + L-Citrulline + L-Aspartate <=> AMP + Diphosphate + N-(L-Arginino)succinate (R01954, EC 6.3.4.5). Catalysed by argininosuccinate synthase: L7H23_15900.
3) N-(L-Arginino)succinate => L-Arginine + Fumarate. N-(L-Arginino)succinate <=> Fumarate + L-Arginine (R01086, EC 4.3.2.1). Catalysed by argininosuccinate lyase: argH (L7H23_14675).

Reaction sequence 3 (genes listed for only part of it)
1) Ammonia => L-Glutamine. ATP + L-Glutamate + Ammonia <=> ADP + Orthophosphate + L-Glutamine (R00253, EC 6.3.1.2). Catalysed by glutamine synthetase: L7H23_03070, L7H23_03085, glnA (L7H23_13455).
2) L-Glutamine => Carbamoyl phosphate. 2 ATP + L-Glutamine + HCO3- + H2O <=> 2 ADP + Orthophosphate + L-Glutamate + Carbamoyl phosphate (R00575, EC 6.3.5.5). Catalysed by carbamoyl-phosphate synthase large subunit: carB (L7H23_16525); carbamoyl-phosphate synthase small subunit: carA (L7H23_16515).
3) Carbamoyl phosphate => L-Citrulline. Reaction R01398 (argF), as in step 1 of reaction sequence 2.
4) L-Citrulline => N-(L-Arginino)succinate. Reaction R01954 (L7H23_15900), as in step 2 of reaction sequence 2.
5) N-(L-Arginino)succinate => L-Arginine. Reaction R01086 (argH), as in step 3 of reaction sequence 2.
6) L-Arginine => CO2 + Ammonia. Reaction R13308. No gene is listed for this step.

Further reactions
* L-Arginine => L-Ornithine + Urea. L-Arginine + H2O <=> L-Ornithine + Urea (R00551, EC 3.5.3.1). Catalysed by arginase: speB (L7H23_04905).
* L-Glutamate <=> Ammonia. L-Glutamate + NAD+ + H2O <=> 2-Oxoglutarate + Ammonia + NADH + H+ (R00243, EC 1.4.1.2). Catalysed by glutamate dehydrogenase: L7H23_08605.
* L-Glutamate <=> Ammonia. L-Glutamate + NADP+ + H2O <=> 2-Oxoglutarate + Ammonia + NADPH + H+ (R00248, EC 1.4.1.4). Catalysed by glutamate dehydrogenase (NADP+): gdhA (L7H23_09555).
* L-Glutamine => Ammonia. L-Glutamine + H2O <=> L-Glutamate + Ammonia (R00256, EC 3.5.1.2, 6.3.5.5). Catalysed by glutaminase: L7H23_09975; carbamoyl-phosphate synthase large subunit: carB; carbamoyl-phosphate synthase small subunit: carA; phosphoribosylformylglycinamidine synthase subunit PurQ / glutaminase: purQ (L7H23_14540).
* 2-Oxoglutarate => L-Glutamate. L-Aspartate + 2-Oxoglutarate <=> Oxaloacetate + L-Glutamate (R00355, EC 2.6.1.1). Catalysed by aspartate aminotransferase: L7H23_13630.

Name of this pathway: Arginine biosynthesis - Sphingopyxis sp. BSN-002
KEGG pathway spbs00220
Class: Metabolism > Amino acid metabolism

Modules complete in this genome
* Ornithine biosynthesis, glutamate => ornithine (M00028)
* Arginine biosynthesis, ornithine => arginine (M00844)
